A KEGG organism pathway
Organism: Mycobacterium branderi (Prokaryotes > Bacteria > Actinomycetota > Mycobacterium) (part 3 of 9)
The steps and any description are KEGG's general ones. This genome's genes are matched to them by orthology.

Reaction sequence 15:
Step 5: New starting compound: CDP <=> dCDP. dCDP + Thioredoxin disulfide + H2O <=> Thioredoxin + CDP (R02024, EC 1.17.4.1). Catalysed by ribonucleoside-diphosphate reductase alpha chain: nrdZ, nrdE; ribonucleoside-diphosphate reductase beta chain: MBRA_12760, nrdF2.
Step 6: dCDP <=> dCTP. ATP + dCDP <=> ADP + dCTP (R02326, EC 2.7.4.6). Catalysed by nucleoside-diphosphate kinase: ndkA.
Step 7: New starting compound: UDP <=> dUDP. dUDP + Thioredoxin disulfide + H2O <=> Thioredoxin + UDP (R02018, EC 1.17.4.1). Catalysed by ribonucleoside-diphosphate reductase alpha chain: nrdZ, nrdE; ribonucleoside-diphosphate reductase beta chain: MBRA_12760, nrdF2.
Step 8: dUDP <=> dUTP. ATP + dUDP <=> ADP + dUTP (R02331, EC 2.7.4.6). Catalysed by nucleoside-diphosphate kinase: ndkA.

Reaction sequence 16:
Step 1: L-Glutamyl-tRNA(Glu) <=> (S)-4-Amino-5-oxopentanoate. Reaction R04109 (hemA), as in step 1 of reaction sequence 14.
Step 2: (S)-4-Amino-5-oxopentanoate <=> 5-Aminolevulinate. Reaction R02272 (hemL), as in step 2 of reaction sequence 14.
Step 3: 5-Aminolevulinate <=> Porphobilinogen. Reaction R00036 (hemB), as in step 3 of reaction sequence 14.
Step 4: Porphobilinogen <=> Hydroxymethylbilane. Reaction R00084 (hemC), as in step 4 of reaction sequence 14.
Step 5: Hydroxymethylbilane <=> Uroporphyrinogen III. Reaction R03165 (MBRA_12140, hemD), as in step 5 of reaction sequence 14.
Step 6: Uroporphyrinogen III <=> Precorrin 2. 2 S-Adenosyl-L-methionine + Uroporphyrinogen III <=> 2 S-Adenosyl-L-homocysteine + Precorrin 2 (R03194, EC 2.1.1.107). Catalysed by uroporphyrin-III C-methyltransferase / precorrin-2 dehydrogenase / sirohydrochlorin ferrochelatase: cysG (MBRA_46500); uroporphyrinogen III methyltransferase / synthase: hemD.
Step 7: Precorrin 2 <=> Sirohydrochlorin. Precorrin 2 + NAD+ <=> Sirohydrochlorin + NADH + H+ (R03947, EC 1.3.1.76). Catalysed by uroporphyrin-III C-methyltransferase / precorrin-2 dehydrogenase / sirohydrochlorin ferrochelatase: cysG.
Step 8: Sirohydrochlorin <=> Siroheme. Siroheme + 2 H+ <=> Fe2+ + Sirohydrochlorin (R02864, EC 4.99.1.4). Catalysed by uroporphyrin-III C-methyltransferase / precorrin-2 dehydrogenase / sirohydrochlorin ferrochelatase: cysG.

Reaction sequence 17 (genes listed for only part of it):
Step 1: Oxaloacetate + Propanoyl-CoA <=> 2-Methylcitrate. 2-Methylcitrate + CoA <=> Propanoyl-CoA + Oxaloacetate + H2O (R00931, EC 2.3.3.5). Catalysed by 2-methylcitrate synthase: gltA1.
Step 2: 2-Methylcitrate <=> 2-Methyl-trans-aconitate. Reaction R11263. No gene is listed for this step.
Step 3: 2-Methyl-trans-aconitate <=> (Z)-But-2-ene-1,2,3-tricarboxylate. Reaction R11264. No gene is listed for this step.
- Alternative to steps 2-3: 2-Methylcitrate <=> (Z)-But-2-ene-1,2,3-tricarboxylate. 2-Methylcitrate <=> (Z)-But-2-ene-1,2,3-tricarboxylate + H2O (R04424, EC 4.2.1.79). Catalysed by 2-methylcitrate dehydratase: prpD (MBRA_27770).
Step 4: (Z)-But-2-ene-1,2,3-tricarboxylate <=> (2S,3R)-3-Hydroxybutane-1,2,3-tricarboxylate. (2S,3R)-3-Hydroxybutane-1,2,3-tricarboxylate <=> (Z)-But-2-ene-1,2,3-tricarboxylate + H2O (R04425, EC 4.2.1.99). Catalysed by aconitate hydratase A / 2-methylisocitrate dehydratase: acn.
Step 5: (2S,3R)-3-Hydroxybutane-1,2,3-tricarboxylate <=> Succinate. (2S,3R)-3-Hydroxybutane-1,2,3-tricarboxylate <=> Pyruvate + Succinate (R00409, EC 4.1.3.30). Catalysed by isocitrate/methylisocitrate lyase: icl (MBRA_09370), aceA (MBRA_38210); methylisocitrate lyase: prpB (MBRA_27780).
Step 6: Succinate <=> Fumarate. Reaction R02164 (sdhA, MBRA_12220, sdhB, MBRA_12230, MBRA_04370, sdhD), as in step 8 of reaction sequence 4.
Step 7: Fumarate <=> (S)-Malate. Reaction R01082 (fumC), as in step 9 of reaction sequence 4.
Step 8: (S)-Malate <=> Oxaloacetate. Reaction R00342 (mdh), as in step 10 of reaction sequence 4. Alternatively: Reaction R00361 (mqo), as in step 10 of reaction sequence 4.

Reaction sequence 18 (genes listed for only part of it):
Step 1: trans-Cinnamate <=> cis-3-(3-Carboxyethenyl)-3,5-cyclohexadiene-1,2-diol. trans-Cinnamate + Oxygen + NADH + H+ <=> cis-3-(3-Carboxyethenyl)-3,5-cyclohexadiene-1,2-diol + NAD+ (R06783, EC 1.14.12.19). Catalysed by 3-phenylpropionate/trans-cinnamate dioxygenase ferredoxin reductase component: MBRA_02210, MBRA_39180.
Step 2: cis-3-(3-Carboxyethenyl)-3,5-cyclohexadiene-1,2-diol <=> trans-2,3-Dihydroxycinnamate. Reaction R06785. No gene is listed for this step.
Step 3: From the substrate of step 1: trans-Cinnamate <=> trans-3-Hydroxycinnamate. Reaction R06781. No gene is listed for this step.
Step 4: trans-3-Hydroxycinnamate <=> trans-2,3-Dihydroxycinnamate. trans-3-Hydroxycinnamate + Oxygen + NADH + H+ <=> trans-2,3-Dihydroxycinnamate + H2O + NAD+ (R06787, EC 1.14.13.127). Catalysed by 3-(3-hydroxy-phenyl)propionate hydroxylase: mhpA_1 (MBRA_01300), mhpA_2 (MBRA_23060).
Step 5: trans-2,3-Dihydroxycinnamate <=> 2-Hydroxy-6-ketononatrienedioate. trans-2,3-Dihydroxycinnamate + Oxygen <=> 2-Hydroxy-6-ketononatrienedioate (R06788, EC 1.13.11.16). Catalysed by 2,3-dihydroxyphenylpropionate 1,2-dioxygenase: mhpB (MBRA_23070).
Step 6: 2-Hydroxy-6-ketononatrienedioate <=> 2-Hydroxy-2,4-pentadienoate. 2-Hydroxy-6-ketononatrienedioate + H2O <=> 2-Hydroxy-2,4-pentadienoate + Fumarate (R06789, EC 3.7.1.14). Catalysed by 2-hydroxy-6-oxonona-2,4-dienedioate hydrolase: MBRA_23050, MBRA_23800.
Step 7: 2-Hydroxy-2,4-pentadienoate <=> 4-Hydroxy-2-oxopentanoate. 2-Hydroxy-2,4-pentadienoate + H2O <=> 4-Hydroxy-2-oxopentanoate (R02601, EC 4.2.1.80). Catalysed by 2-keto-4-pentenoate hydratase: MBRA_01280, MBRA_20370, MBRA_21140.
Step 8: 4-Hydroxy-2-oxopentanoate <=> Acetaldehyde. Acetaldehyde + Pyruvate <=> 4-Hydroxy-2-oxopentanoate (R00750, EC 4.1.3.39). Catalysed by 4-hydroxy 2-oxovalerate aldolase: mhpE (MBRA_01260), MBRA_20390.
Step 9: Acetaldehyde <=> Acetyl-CoA. Acetaldehyde + CoA + NAD+ <=> Acetyl-CoA + NADH + H+ (R00228, EC 1.2.1.10). Catalysed by acetaldehyde dehydrogenase: MBRA_01270, mhpF (MBRA_20380).

Reaction sequence 19:
Step 1: UDP <=> dUDP. Reaction R02018 (nrdZ, nrdE, MBRA_12760, nrdF2), as in step 7 of reaction sequence 15.
Step 2: dUDP <=> dUTP. Reaction R02331 (ndkA), as in step 8 of reaction sequence 15.
Step 3: dUTP <=> dUMP. dUTP + H2O <=> dUMP + Diphosphate (R02100, EC 3.6.1.23). Catalysed by dUTP diphosphatase: MBRA_45150.
Step 4: dUMP <=> dTMP. dUMP + 5,10-Methylenetetrahydrofolate <=> Dihydrofolate + dTMP (R02101, EC 2.1.1.45). Catalysed by thymidylate synthase: thyA (MBRA_45850). Alternatively: 5,10-Methylenetetrahydrofolate + dUMP + NADPH + H+ <=> Tetrahydrofolate + dTMP + NADP+ (R06613, EC 2.1.1.148). Catalysed by thymidylate synthase (FAD): thyX (MBRA_45800).
Step 5: dTMP <=> dTDP. ATP + dTMP <=> ADP + dTDP (R02094, EC 2.7.4.9). Catalysed by dTMP kinase: tmk (MBRA_03410).
Step 6: dTDP <=> dTTP. ATP + dTDP <=> ADP + dTTP (R02093, EC 2.7.4.6). Catalysed by nucleoside-diphosphate kinase: ndkA.

Reaction sequence 20:
Step 1: D-Fructose 6-phosphate <=> D-Glucosamine 6-phosphate. L-Glutamine + D-Fructose 6-phosphate <=> L-Glutamate + D-Glucosamine 6-phosphate (R00768, EC 2.6.1.16). Catalysed by glutamine---fructose-6-phosphate transaminase (isomerizing): glmS (MBRA_05350).
Step 2: D-Glucosamine 6-phosphate <=> alpha-D-Glucosamine 1-phosphate. alpha-D-Glucosamine 1-phosphate <=> D-Glucosamine 6-phosphate (R02060, EC 5.4.2.10). Catalysed by phosphoglucosamine mutase: glmM (MBRA_05410).
Step 3: alpha-D-Glucosamine 1-phosphate <=> N-Acetyl-alpha-D-glucosamine 1-phosphate. Acetyl-CoA + alpha-D-Glucosamine 1-phosphate <=> CoA + N-Acetyl-alpha-D-glucosamine 1-phosphate (R05332, EC 2.3.1.157). Catalysed by bifunctional UDP-N-acetylglucosamine pyrophosphorylase / glucosamine-1-phosphate N-acetyltransferase: glmU (MBRA_26440).
Step 4: N-Acetyl-alpha-D-glucosamine 1-phosphate <=> UDP-N-acetyl-alpha-D-glucosamine. UTP + N-Acetyl-alpha-D-glucosamine 1-phosphate <=> Diphosphate + UDP-N-acetyl-alpha-D-glucosamine (R00416, EC 2.7.7.23). Catalysed by bifunctional UDP-N-acetylglucosamine pyrophosphorylase / glucosamine-1-phosphate N-acetyltransferase: glmU.
Step 5: UDP-N-acetyl-alpha-D-glucosamine <=> UDP-N-acetyl-3-(1-carboxyvinyl)-D-glucosamine. Phosphoenolpyruvate + UDP-N-acetyl-alpha-D-glucosamine <=> UDP-N-acetyl-3-(1-carboxyvinyl)-D-glucosamine + Orthophosphate (R00660, EC 2.5.1.7). Catalysed by UDP-N-acetylglucosamine 1-carboxyvinyltransferase: murA (MBRA_31000).
Step 6: UDP-N-acetyl-3-(1-carboxyvinyl)-D-glucosamine <=> UDP-N-acetylmuramate. UDP-N-acetylmuramate + NAD+ <=> UDP-N-acetyl-3-(1-carboxyvinyl)-D-glucosamine + NADH + H+ (R03191, EC 1.3.1.98). Catalysed by UDP-N-acetylmuramate dehydrogenase: murB (MBRA_09190). Alternatively: UDP-N-acetylmuramate + NADP+ <=> UDP-N-acetyl-3-(1-carboxyvinyl)-D-glucosamine + NADPH + H+ (R03192, EC 1.3.1.98). Catalysed by UDP-N-acetylmuramate dehydrogenase: murB.

Reaction sequence 21:
Step 1: Acetyl-CoA + Oxaloacetate <=> Citrate. Reaction R00351 (citA, gltA2, gltA1), as in step 1 of reaction sequence 4.
Step 2: Citrate <=> cis-Aconitate. Reaction R01325 (acn, MBRA_43060), as in step 2 of reaction sequence 4.
Step 3: cis-Aconitate <=> Isocitrate. Reaction R01900 (acn, MBRA_43060), as in step 2 of reaction sequence 4.
Step 4: Isocitrate <=> Glyoxylate. Isocitrate <=> Succinate + Glyoxylate (R00479, EC 4.1.3.1). Catalysed by isocitrate/methylisocitrate lyase: icl, aceA.
Step 5: Acetyl-CoA + Glyoxylate <=> (S)-Malate. (S)-Malate + CoA <=> Acetyl-CoA + H2O + Glyoxylate (R00472, EC 2.3.3.9). Catalysed by malate synthase: glcB (MBRA_39470).
Step 6: (S)-Malate <=> Oxaloacetate. Reaction R00342 (mdh), as in step 10 of reaction sequence 4.

Reaction sequence 22:
Step 1: Very-long-chain acyl-CoA <=> Very-long-chain alpha-carboxyacyl-CoA. ATP + Very-long-chain acyl-CoA + HCO3- <=> ADP + Orthophosphate + Very-long-chain alpha-carboxyacyl-CoA (R13256, EC 6.4.1.-). Catalysed by acetyl-CoA/propionyl-CoA/long-chain acyl-CoA carboxylase, biotin carboxylase, biotin carboxyl carrier protein: accA3; long-chain acyl-CoA carboxylase carboxyl transferase subunit: accD4 (MBRA_17010); propionyl-CoA/long-chain acyl-CoA carboxylase carboxyl transferase subunit: MBRA_03900; acyl-CoA carboxylase epsilon subunit: MBRA_03910.
Step 2: New starting compound: Meromycolic acid <=> Meromycoloyl-[acp Pks13]. ATP + Meromycolic acid + Acyl-carrier protein <=> AMP + Diphosphate + Meromycoloyl-[acp Pks13] (R13274, EC 6.2.1.-). Catalysed by fatty acyl-AMP ligase FadD32: fadD32 (MBRA_16990).
Step 3: Meromycoloyl-[acp Pks13] + Very-long-chain alpha-carboxyacyl-CoA + alpha,alpha-Trehalose <=> Trehalose mycolic-beta-ketoester. Meromycoloyl-[acp] + Very-long-chain alpha-carboxyacyl-CoA + alpha,alpha-Trehalose <=> Trehalose mycolic-beta-ketoester + CoA + CO2 + Acyl-carrier protein (R13275). Catalysed by polyketide synthase 13: pks13 (MBRA_17000).
Step 4: Trehalose mycolic-beta-ketoester <=> Trehalose monomycolate. Trehalose monomycolate + NADP+ <=> Trehalose mycolic-beta-ketoester + NADPH + H+ (R13276). Catalysed by mycolic acid reductase: MBRA_33090.
Step 5: Trehalose monomycolate <=> Trehalose dimycolate. 2 Trehalose monomycolate <=> alpha,alpha-Trehalose + Trehalose dimycolate (R13277, EC 2.3.1.122). Catalysed by diacylglycerol O-acyltransferase / trehalose O-mycolyltransferase / mycolyltransferase Ag85: fbpC (MBRA_14510), fbpA (MBRA_16960), fbpB_1 (MBRA_38830), fbpB_2 (MBRA_47190).
Step 6: From the product of step 4: Trehalose monomycolate <=> mAGP. Trehalose monomycolate + AGP <=> alpha,alpha-Trehalose + mAGP (R13278, EC 2.3.1.-). Catalysed by diacylglycerol O-acyltransferase / trehalose O-mycolyltransferase / mycolyltransferase Ag85: fbpC, fbpA, fbpB_1, fbpB_2.
Step 7: From the product of step 4: Trehalose monomycolate + D-Glucose <=> Glucose monomycolate. Trehalose monomycolate + D-Glucose <=> alpha,alpha-Trehalose + Glucose monomycolate (R13280, EC 2.3.1.-). Catalysed by diacylglycerol O-acyltransferase / trehalose O-mycolyltransferase / mycolyltransferase Ag85: fbpC, fbpA, fbpB_1, fbpB_2.

Reaction sequence 23:
Step 1: L-Glutamate <=> N-Acetyl-L-glutamate. Acetyl-CoA + L-Glutamate <=> CoA + N-Acetyl-L-glutamate (R00259, EC 2.3.1.1). Catalysed by amino-acid N-acetyltransferase: MBRA_45720; glutamate N-acetyltransferase / amino-acid N-acetyltransferase: argJ (MBRA_40780); N-acetylglutamate synthase: MBRA_10220.
Step 2: N-Acetyl-L-glutamate <=> N-Acetyl-L-glutamate 5-phosphate. ATP + N-Acetyl-L-glutamate <=> ADP + N-Acetyl-L-glutamate 5-phosphate (R02649, EC 2.7.2.8). Catalysed by acetylglutamate kinase: argB (MBRA_40770).
Step 3: N-Acetyl-L-glutamate 5-phosphate <=> N-Acetyl-L-glutamate 5-semialdehyde. N-Acetyl-L-glutamate 5-semialdehyde + Orthophosphate + NADP+ <=> N-Acetyl-L-glutamate 5-phosphate + NADPH + H+ (R03443, EC 1.2.1.38). Catalysed by N-acetyl-gamma-glutamyl-phosphate reductase: argC (MBRA_40790).
Step 4: N-Acetyl-L-glutamate 5-semialdehyde <=> N-Acetylornithine. N-Acetylornithine + 2-Oxoglutarate <=> N-Acetyl-L-glutamate 5-semialdehyde + L-Glutamate (R02283, EC 2.6.1.11). Catalysed by acetylornithine/N-succinyldiaminopimelate aminotransferase: argD.
Step 5: N-Acetylornithine <=> L-Ornithine. N-Acetylornithine + L-Glutamate <=> L-Ornithine + N-Acetyl-L-glutamate (R02282, EC 2.3.1.35). Catalysed by glutamate N-acetyltransferase / amino-acid N-acetyltransferase: argJ.

Reaction sequence 24:
Step 1: IMP <=> Xanthosine 5'-phosphate. IMP + NAD+ + H2O <=> Xanthosine 5'-phosphate + NADH + H+ (R01130, EC 1.1.1.205). Catalysed by IMP dehydrogenase: MBRA_05000, guaB (MBRA_05010).
Step 2: Xanthosine 5'-phosphate <=> GMP. ATP + Xanthosine 5'-phosphate + Ammonia <=> AMP + Diphosphate + GMP (R01230, EC 6.3.5.2). Catalysed by GMP synthase (glutamine-hydrolysing): guaA (MBRA_04930). Alternatively: ATP + Xanthosine 5'-phosphate + L-Glutamine + H2O <=> AMP + Diphosphate + GMP + L-Glutamate (R01231, EC 6.3.5.2). Catalysed by GMP synthase (glutamine-hydrolysing): guaA.
Step 3: GMP <=> GDP. ATP + GMP <=> ADP + GDP (R00332, EC 2.7.4.8). Catalysed by guanylate kinase: gmk (MBRA_43210).
Step 4: GDP <=> GTP. ATP + GDP <=> ADP + GTP (R00330, EC 2.7.4.6). Catalysed by nucleoside-diphosphate kinase: ndkA.

Reaction sequence 25:
Step 1: UMP <=> UDP. ATP + UMP <=> ADP + UDP (R00158, EC 2.7.4.22). Catalysed by uridylate kinase: pyrH (MBRA_47050).
Step 2: UDP <=> UTP. ATP + UDP <=> ADP + UTP (R00156, EC 2.7.4.6). Catalysed by nucleoside-diphosphate kinase: ndkA.
Step 3: UTP <=> CTP. ATP + UTP + Ammonia <=> ADP + Orthophosphate + CTP (R00571, EC 6.3.4.2). Catalysed by CTP synthase: pyrG (MBRA_40540). Alternatively: ATP + UTP + L-Glutamine + H2O <=> ADP + Orthophosphate + CTP + L-Glutamate (R00573, EC 6.3.4.2). Catalysed by CTP synthase: pyrG.
Step 4: CTP <=> CDP. ATP + CDP <=> ADP + CTP (R00570, EC 2.7.4.6). Catalysed by nucleoside-diphosphate kinase: ndkA.

Reaction sequence 26:
Step 1: L-Aspartate <=> Iminoaspartate. L-Aspartate + Oxygen <=> Iminoaspartate + Hydrogen peroxide (R00481, EC 1.4.3.16). Catalysed by L-aspartate oxidase: nadB (MBRA_41510).
Step 2: Iminoaspartate <=> Quinolinate. Quinolinate + 2 H2O + Orthophosphate <=> Iminoaspartate + Glycerone phosphate (R04292, EC 2.5.1.72). Catalysed by quinolinate synthase: nadA (MBRA_41520).
Step 3: Quinolinate <=> Nicotinate D-ribonucleotide. Nicotinate D-ribonucleotide + Diphosphate + CO2 <=> Quinolinate + 5-Phospho-alpha-D-ribose 1-diphosphate (R03348, EC 2.4.2.19). Catalysed by nicotinate-nucleotide pyrophosphorylase (carboxylating): nadC (MBRA_41500).
Step 4: Nicotinate D-ribonucleotide <=> Deamino-NAD+. ATP + Nicotinate D-ribonucleotide <=> Diphosphate + Deamino-NAD+ (R03005, EC 2.7.7.18). Catalysed by nicotinate-nucleotide adenylyltransferase: nadD (MBRA_33840).
Step 5: Deamino-NAD+ <=> NAD+. ATP + Deamino-NAD+ + L-Glutamine + H2O <=> AMP + Diphosphate + NAD+ + L-Glutamate (R00257, EC 6.3.5.1). Catalysed by NAD+ synthase (glutamine-hydrolysing): nadE (MBRA_33740).

Reaction sequence 27:
Step 1: L-Valine <=> 3-Methyl-2-oxobutanoic acid. Reaction R01214 (ilvE), as in step 5 of reaction sequence 7.
Step 2: 3-Methyl-2-oxobutanoic acid <=> 2-Dehydropantoate. 5,10-Methylenetetrahydrofolate + 3-Methyl-2-oxobutanoic acid + H2O <=> Tetrahydrofolate + 2-Dehydropantoate (R01226, EC 2.1.2.11). Catalysed by 3-methyl-2-oxobutanoate hydroxymethyltransferase: panB (MBRA_35840).
Step 3: 2-Dehydropantoate <=> (R)-Pantoate. (R)-Pantoate + NADP+ <=> 2-Dehydropantoate + NADPH + H+ (R02472, EC 1.1.1.169). Catalysed by 2-dehydropantoate 2-reductase: MBRA_43810.
Step 4: New starting compound: L-Aspartate <=> beta-Alanine. L-Aspartate <=> beta-Alanine + CO2 (R00489, EC 4.1.1.11, 4.1.1.15). Catalysed by aspartate 1-decarboxylase: panD (MBRA_19620); glutamate decarboxylase: gadB (MBRA_05260).
Step 5: (R)-Pantoate + beta-Alanine <=> Pantothenate. ATP + (R)-Pantoate + beta-Alanine <=> AMP + Diphosphate + Pantothenate (R02473, EC 6.3.2.1). Catalysed by pantoate--beta-alanine ligase: panC (MBRA_19610).

Reaction sequence 28:
Step 1: Pantothenate <=> D-4'-Phosphopantothenate. ATP + Pantothenate <=> ADP + D-4'-Phosphopantothenate (R03018, EC 2.7.1.33). Catalysed by type I pantothenate kinase: coaA (MBRA_27190); type III pantothenate kinase: coaX (MBRA_19630).
Step 2: D-4'-Phosphopantothenate <=> (R)-4'-Phosphopantothenoyl-L-cysteine. CTP + D-4'-Phosphopantothenate + L-Cysteine <=> CMP + Diphosphate + (R)-4'-Phosphopantothenoyl-L-cysteine (R04231, EC 6.3.2.5). Catalysed by phosphopantothenoylcysteine decarboxylase / phosphopantothenate---cysteine ligase: coaBC (MBRA_43190).
Step 3: (R)-4'-Phosphopantothenoyl-L-cysteine <=> Pantetheine 4'-phosphate. (R)-4'-Phosphopantothenoyl-L-cysteine <=> Pantetheine 4'-phosphate + CO2 (R03269, EC 4.1.1.36). Catalysed by phosphopantothenoylcysteine decarboxylase / phosphopantothenate---cysteine ligase: coaBC.
Step 4: Pantetheine 4'-phosphate <=> Dephospho-CoA. ATP + Pantetheine 4'-phosphate <=> Diphosphate + Dephospho-CoA (R03035, EC 2.7.7.3). Catalysed by pantetheine-phosphate adenylyltransferase: coaD (MBRA_48150).
Step 5: Dephospho-CoA <=> CoA. ATP + Dephospho-CoA <=> ADP + CoA (R00130, EC 2.7.1.24). Catalysed by dephospho-CoA kinase: coaE (MBRA_41100).

Reaction sequence 29:
Step 1: Pimeloyl-[acyl-carrier protein] <=> 8-Amino-7-oxononanoate. Pimeloyl-[acyl-carrier protein] + L-Alanine <=> 8-Amino-7-oxononanoate + Acyl-carrier protein + CO2 (R10124, EC 2.3.1.47). Catalysed by 8-amino-7-oxononanoate synthase: MBRA_41670.
Step 2: New starting compound: Pimeloyl-CoA <=> 8-Amino-7-oxononanoate. Pimeloyl-CoA + L-Alanine <=> 8-Amino-7-oxononanoate + CoA + CO2 (R03210, EC 2.3.1.47). Catalysed by 8-amino-7-oxononanoate synthase: MBRA_41670.
Step 3: 8-Amino-7-oxononanoate <=> 7,8-Diaminononanoate. S-Adenosyl-L-methionine + 8-Amino-7-oxononanoate <=> S-Adenosyl-4-methylthio-2-oxobutanoate + 7,8-Diaminononanoate (R03231, EC 2.6.1.62). Catalysed by adenosylmethionine---8-amino-7-oxononanoate aminotransferase: bioA (MBRA_41680).
Step 4: 7,8-Diaminononanoate <=> Dethiobiotin. ATP + 7,8-Diaminononanoate + CO2 <=> ADP + Orthophosphate + Dethiobiotin (R03182, EC 6.3.3.3). Catalysed by dethiobiotin synthetase: bioD (MBRA_41660).
Step 5: Dethiobiotin <=> Biotin. Dethiobiotin + Sulfur donor + 2 S-Adenosyl-L-methionine + 2 e- + 2 H+ <=> Biotin + 2 L-Methionine + 2 5'-Deoxyadenosine (R01078, EC 2.8.1.6). Catalysed by biotin synthase: bioB (MBRA_41570).

Reaction sequence 30:
Step 1: Acetyl-CoA <=> Malonyl-CoA. Reaction R00742 (MBRA_03000, accA3, accD6), as in step 1 of reaction sequence 3.
Step 2: Malonyl-CoA <=> Malonyl-[acyl-carrier protein]. Reaction R01626 (fabD2, fabD, fas), as in step 2 of reaction sequence 3.
Step 3: From the substrate of step 1: Acetyl-CoA <=> Acetyl-[acyl-carrier protein]. Acetyl-CoA + Acyl-carrier protein <=> CoA + Acetyl-[acyl-carrier protein] (R01624, EC 2.3.1.-). Catalysed by fatty acid synthase, bacteria type: fas.
Step 4: Acetyl-[acyl-carrier protein] + Malonyl-[acyl-carrier protein] <=> Acetoacetyl-[acp]. Reaction R04355 (fas), as in step 1 of reaction sequence 1.
- Alternative to steps 3-4: Acetyl-CoA + Malonyl-[acyl-carrier protein] <=> Acetoacetyl-[acp]. Acetyl-CoA + Malonyl-[acyl-carrier protein] <=> Acetoacetyl-[acp] + CoA + CO2 (R10707, EC 2.3.1.180). Catalysed by 3-oxoacyl-[acyl-carrier-protein] synthase III: MBRA_05860, MBRA_29750, MBRA_29760.

Reaction sequence 31:
Step 1: L-Glutamate + L-Cysteine <=> gamma-L-Glutamyl-L-cysteine. ATP + L-Glutamate + L-Cysteine <=> ADP + Orthophosphate + gamma-L-Glutamyl-L-cysteine (R00894, EC 6.3.2.2). Catalysed by glutamate---cysteine ligase: egtA (MBRA_18280); glutamate---cysteine ligase / carboxylate-amine ligase: MBRA_10160, MBRA_52810.
Step 2: New starting compound: L-Histidine <=> Hercynine. L-Histidine + 3 S-Adenosyl-L-methionine + H+ <=> Hercynine + 3 S-Adenosyl-L-homocysteine (R01169, EC 2.1.1.44). Catalysed by L-histidine Nalpha-methyltransferase: egtD (MBRA_18310).
Step 3: gamma-L-Glutamyl-L-cysteine + Hercynine <=> gamma-L-Glutamyl-S-(hercyn-2-yl)-L-cysteine S-oxide. Hercynine + gamma-L-Glutamyl-L-cysteine + Oxygen <=> gamma-L-Glutamyl-S-(hercyn-2-yl)-L-cysteine S-oxide + H2O (R11013, EC 1.14.99.50). Catalysed by gamma-glutamyl hercynylcysteine S-oxide synthase: egtB (MBRA_18290).
Step 4: gamma-L-Glutamyl-S-(hercyn-2-yl)-L-cysteine S-oxide <=> S-(Hercyn-2-yl)-L-cysteine S-oxide. gamma-L-Glutamyl-S-(hercyn-2-yl)-L-cysteine S-oxide + H2O <=> S-(Hercyn-2-yl)-L-cysteine S-oxide + L-Glutamate (R11021, EC 3.5.1.118). Catalysed by gamma-glutamyl hercynylcysteine S-oxide hydrolase: egtC (MBRA_18300).
Step 5: S-(Hercyn-2-yl)-L-cysteine S-oxide <=> Ergothioneine. S-(Hercyn-2-yl)-L-cysteine S-oxide + Reduced acceptor <=> Ergothioneine + Pyruvate + Ammonia + Acceptor (R11023, EC 4.4.1.36). Catalysed by hercynylcysteine S-oxide lyase: egtE (MBRA_18320).

Reaction sequence 32:
Step 1: Decaprenol phosphate + UDP-N-acetyl-D-glucosamine <=> GlcNAc-pyrophosphoryldecaprenol. UDP-N-acetyl-D-glucosamine + Decaprenol phosphate <=> UMP + GlcNAc-pyrophosphoryldecaprenol (R12075, EC 2.7.8.35). Catalysed by UDP-GlcNAc:undecaprenyl-phosphate/decaprenyl-phosphate GlcNAc-1-phosphate transferase: wecA (MBRA_30880).
Step 2: GlcNAc-pyrophosphoryldecaprenol + dTDP-L-rhamnose <=> Rhamnosyl-N-acetyl-glucosaminyl-decaprenyl diphosphate. dTDP-L-rhamnose + GlcNAc-pyrophosphoryldecaprenol <=> dTDP + Rhamnosyl-N-acetyl-glucosaminyl-decaprenyl diphosphate (R12077, EC 2.4.1.289). Catalysed by N-acetylglucosaminyl-diphospho-decaprenol L-rhamnosyltransferase: wbbL (MBRA_03650).
Step 3: Rhamnosyl-N-acetyl-glucosaminyl-decaprenyl diphosphate + UDP-alpha-D-galactofuranose <=> Glycolipid 3. UDP-alpha-D-galactofuranose + Rhamnosyl-N-acetyl-glucosaminyl-decaprenyl diphosphate <=> UDP + Glycolipid 3 (R12078, EC 2.4.1.287). Catalysed by rhamnopyranosyl-N-acetylglucosaminyl-diphospho-decaprenol beta-1,3/1,4-galactofuranosyltransferase: MBRA_17280.
Step 4: Glycolipid 3 <=> Glycolipid 4. UDP-alpha-D-galactofuranose + Glycolipid 3 <=> UDP + Glycolipid 4 (R12079, EC 2.4.1.287). Catalysed by rhamnopyranosyl-N-acetylglucosaminyl-diphospho-decaprenol beta-1,3/1,4-galactofuranosyltransferase: MBRA_17280.
Step 5: Glycolipid 4 <=> Glycolipid 5. UDP-alpha-D-galactofuranose + Glycolipid 4 <=> UDP + Glycolipid 5 (R12080, EC 2.4.1.288). Catalysed by galactofuranosylgalactofuranosylrhamnosyl-N-acetylglucosaminyl-diphospho-decaprenol beta-1,5/1,6-galactofuranosyltransferase: glfT2 (MBRA_16920).

Reaction sequence 33:
Step 1: L-Glutamate <=> 4-Aminobutanoate. L-Glutamate <=> 4-Aminobutanoate + CO2 (R00261, EC 4.1.1.15). Catalysed by glutamate decarboxylase: gadB.
Step 2: 4-Aminobutanoate <=> Succinate semialdehyde. 4-Aminobutanoate + 2-Oxoglutarate <=> Succinate semialdehyde + L-Glutamate (R01648, EC 2.6.1.19). Catalysed by 4-aminobutyrate aminotransferase / (S)-3-amino-2-methylpropionate transaminase / 5-aminovalerate transaminase: gabT (MBRA_44050).
Step 3: Succinate semialdehyde <=> Succinate. Succinate semialdehyde + NAD+ + H2O <=> Succinate + NADH + H+ (R00713, EC 1.2.1.16). Catalysed by succinate-semialdehyde dehydrogenase / glutarate-semialdehyde dehydrogenase: gabD2_2 (MBRA_12620), gabD1 (MBRA_12750). Alternatively: Succinate semialdehyde + NADP+ + H2O <=> Succinate + NADPH + H+ (R00714, EC 1.2.1.16, 1.2.1.79). Catalysed by succinate-semialdehyde dehydrogenase / glutarate-semialdehyde dehydrogenase: gabD2_2, gabD1.

Reaction sequence 34:
Step 1: IMP <=> N6-(1,2-Dicarboxyethyl)-AMP. GTP + IMP + L-Aspartate <=> GDP + Orthophosphate + N6-(1,2-Dicarboxyethyl)-AMP (R01135, EC 6.3.4.4). Catalysed by adenylosuccinate synthase: purA (MBRA_11030).
Step 2: N6-(1,2-Dicarboxyethyl)-AMP <=> AMP. N6-(1,2-Dicarboxyethyl)-AMP <=> Fumarate + AMP (R01083, EC 4.3.2.2). Catalysed by adenylosuccinate lyase: purB.
Step 3: AMP <=> ADP. ATP + AMP <=> 2 ADP (R00127, EC 2.7.4.3). Catalysed by adenylate kinase: adk (MBRA_05960).
Step 4: ADP <=> ATP. ATP + NDP <=> ADP + Nucleoside triphosphate (R00331, EC 2.7.4.6). Catalysed by nucleoside-diphosphate kinase: ndkA.

Reaction sequence 35:
Step 1: Sulfate <=> Adenylyl sulfate. ATP + Sulfate <=> Diphosphate + Adenylyl sulfate (R00529, EC 2.7.7.4). Catalysed by bifunctional enzyme CysN/CysC: cysNC (MBRA_30700); sulfate adenylyltransferase subunit 2: cysD (MBRA_30690).
Step 2: Adenylyl sulfate <=> 3'-Phosphoadenylyl sulfate. ATP + Adenylyl sulfate <=> ADP + 3'-Phosphoadenylyl sulfate (R00509, EC 2.7.1.25). Catalysed by bifunctional enzyme CysN/CysC: cysNC.
Step 3: 3'-Phosphoadenylyl sulfate <=> Sulfite. Thioredoxin + 3'-Phosphoadenylyl sulfate <=> Thioredoxin disulfide + Sulfite + Adenosine 3',5'-bisphosphate (R02021, EC 1.8.4.8). Catalysed by phosphoadenosine phosphosulfate reductase: cysH (MBRA_34200).
Step 4: Sulfite <=> Hydrogen sulfide. Hydrogen sulfide + 6 Oxidized ferredoxin + 3 H2O <=> Sulfite + 6 Reduced ferredoxin + 6 H+ (R00859, EC 1.8.7.1). Catalysed by sulfite reductase (ferredoxin): sir (MBRA_34210).

Reaction sequence 36:
Step 1: alpha-D-Glucose <=> alpha-D-Glucose 6-phosphate. Reaction R01786 (MBRA_06810), as in step 1 of reaction sequence 8. Alternatively: Reaction R02189 (ppgK), as in step 1 of reaction sequence 8.
Step 2: alpha-D-Glucose 6-phosphate <=> D-Glucose 1-phosphate. D-Glucose 1-phosphate <=> alpha-D-Glucose 6-phosphate (R00959, EC 5.4.2.2). Catalysed by phosphoglucomutase: pgmA (MBRA_49440).
Step 3: D-Glucose 1-phosphate <=> UDP-glucose. UTP + D-Glucose 1-phosphate <=> Diphosphate + UDP-glucose (R00289, EC 2.7.7.9). Catalysed by UTP--glucose-1-phosphate uridylyltransferase: galU (MBRA_25790).

Reaction sequence 37:
Step 1: Glycine + Lipoylprotein <=> [Protein]-S8-aminomethyldihydrolipoyllysine + CO2 (R03425, EC 1.4.4.2). Catalysed by glycine cleavage system P protein (glycine dehydrogenase): gcvP (MBRA_39490).
Step 2: [Protein]-S8-aminomethyldihydrolipoyllysine + Tetrahydrofolate <=> Dihydrolipoylprotein + 5,10-Methylenetetrahydrofolate + Ammonia (R04125, EC 2.1.2.10). Catalysed by glycine cleavage system T protein (aminomethyltransferase): gcvT (MBRA_36100).
Step 3: Dihydrolipoylprotein <=> Lipoylprotein. Dihydrolipoylprotein + NAD+ <=> Lipoylprotein + NADH + H+ (R03815, EC 1.8.1.4). Catalysed by dihydrolipoyl dehydrogenase: lpdC.
Step 4: From the substrate of step 2: Glycine + Tetrahydrofolate <=> Ammonia + 5,10-Methylenetetrahydrofolate. Glycine + Tetrahydrofolate + NAD+ <=> 5,10-Methylenetetrahydrofolate + Ammonia + CO2 + NADH + H+ (R01221, EC 1.4.1.27). Catalysed by glycine cleavage system P protein (glycine dehydrogenase): gcvP; dihydrolipoyl dehydrogenase: lpdC; glycine cleavage system T protein (aminomethyltransferase): gcvT; glycine cleavage system H protein: gcvH (MBRA_39540).

Reaction sequence 38:
Step 1: D-Galactose <=> alpha-D-Galactose (R10619, EC 5.1.3.3). Catalysed by aldose 1-epimerase: MBRA_11220.
Step 2: alpha-D-Galactose <=> alpha-D-Galactose 1-phosphate. ATP + alpha-D-Galactose <=> ADP + alpha-D-Galactose 1-phosphate (R01092, EC 2.7.1.6). Catalysed by galactokinase: galK (MBRA_07630).
Step 3: alpha-D-Galactose 1-phosphate + UDP-glucose <=> UDP-alpha-D-galactose + D-Glucose 1-phosphate. UDP-glucose + alpha-D-Galactose 1-phosphate <=> D-Glucose 1-phosphate + UDP-alpha-D-galactose (R00955, EC 2.7.7.12). Catalysed by UDPglucose--hexose-1-phosphate uridylyltransferase: galT (MBRA_07640).
Step 4: UDP-alpha-D-galactose <=> UDP-glucose. UDP-glucose <=> UDP-alpha-D-galactose (R00291, EC 5.1.3.2). Catalysed by UDP-glucose 4-epimerase: MBRA_08610, galE1 (MBRA_18990).

This pathway is Metabolic pathways - Mycobacterium branderi.
KEGG pathway mbrd01100
